Nucleotide metabolism - Vidua macroura (Pin-tailed whydah)
KEGG pathway vmc01232
Organism: Vidua macroura (Pin-tailed whydah) (Eukaryotes > Animals > Birds > Passeriformes)
Projected from a reference pathway through KEGG orthologs, so not all of it need apply to this organism.
Only part of this genome's gene assignments is listed here.
Class: Pathway map

[Deoxyribonucleotide biosynthesis, ADP/GDP/CDP/UDP => dATP/dGTP/dCTP/dUTP (module M00053, complete in this genome)]
(1) ADP => dADP. dADP + Thioredoxin disulfide + H2O <=> Thioredoxin + ADP (R02017, EC 1.17.4.1). Catalysed by ribonucleoside-diphosphate reductase subunit M1: RRM1 (128822305); ribonucleoside-diphosphate reductase subunit M2: RRM2 (128804926), RRM2B (128819550).
(2) dADP <=> dATP. ATP + dADP <=> ADP + dATP (R01137, EC 2.7.4.6). Catalysed by nucleoside-diphosphate kinase: 128817021.
(3) New starting compound: GDP => dGDP. dGDP + Thioredoxin disulfide + H2O <=> GDP + Thioredoxin (R02019, EC 1.17.4.1). Catalysed by ribonucleoside-diphosphate reductase subunit M1: RRM1; ribonucleoside-diphosphate reductase subunit M2: RRM2, RRM2B.
(4) dGDP <=> dGTP. ATP + dGDP <=> ADP + dGTP (R01857, EC 2.7.4.6). Catalysed by nucleoside-diphosphate kinase: 128817021.
(5) New starting compound: CDP => dCDP. dCDP + Thioredoxin disulfide + H2O <=> Thioredoxin + CDP (R02024, EC 1.17.4.1). Catalysed by ribonucleoside-diphosphate reductase subunit M1: RRM1; ribonucleoside-diphosphate reductase subunit M2: RRM2, RRM2B.
(6) dCDP <=> dCTP. ATP + dCDP <=> ADP + dCTP (R02326, EC 2.7.4.6). Catalysed by nucleoside-diphosphate kinase: 128817021.
(7) New starting compound: UDP <=> dUDP. dUDP + Thioredoxin disulfide + H2O <=> Thioredoxin + UDP (R02018, EC 1.17.4.1). Catalysed by ribonucleoside-diphosphate reductase subunit M1: RRM1; ribonucleoside-diphosphate reductase subunit M2: RRM2, RRM2B.
(8) dUDP <=> dUTP. ATP + dUDP <=> ADP + dUTP (R02331, EC 2.7.4.6). Catalysed by nucleoside-diphosphate kinase: 128817021.

[Adenine ribonucleotide biosynthesis, IMP => ADP,ATP (module M00049, complete in this genome)]
(1) IMP => N6-(1,2-Dicarboxyethyl)-AMP. GTP + IMP + L-Aspartate <=> GDP + Orthophosphate + N6-(1,2-Dicarboxyethyl)-AMP (R01135, EC 6.3.4.4). Catalysed by adenylosuccinate synthase: ADSS2 (128805053), ADSS1 (128809290).
(2) N6-(1,2-Dicarboxyethyl)-AMP => AMP. N6-(1,2-Dicarboxyethyl)-AMP <=> Fumarate + AMP (R01083, EC 4.3.2.2). Catalysed by adenylosuccinate lyase: ADSL (128808262).
(3) AMP <=> ADP. ATP + AMP <=> 2 ADP (R00127, EC 2.7.4.3). Catalysed by adenylate kinase: AK6 (128821462). Alternatively: Nucleoside triphosphate + AMP <=> NDP + ADP (R00333, EC 2.7.4.10). Catalysed by nucleoside-triphosphate--adenylate kinase: AK3 (128822026).
(4) ADP <=> ATP. ATP + NDP <=> ADP + Nucleoside triphosphate (R00331, EC 2.7.4.6). Catalysed by nucleoside-diphosphate kinase: 128817021.

[Pyrimidine deoxyribonucleotide biosynthesis, UDP => dTTP (module M00938, partly present)]
(1) UDP <=> dUDP. Reaction R02018 (RRM1, RRM2, RRM2B), as in step 7 of module M00053.
(2) dUDP <=> dUTP. Reaction R02331 (128817021), as in step 8 of module M00053.
(3) dUTP => dUMP. dUTP + H2O <=> dUMP + Diphosphate (R02100, EC 3.6.1.23). Catalysed by dUTP diphosphatase: DUT (128813240).
(4) dUMP => dTMP. Reaction R02101 or R06613.
(5) dTMP => dTDP. ATP + dTMP <=> ADP + dTDP (R02094, EC 2.7.4.9). Catalysed by dTMP kinase: DTYMK (128812386).
(6) dTDP <=> dTTP. ATP + dTDP <=> ADP + dTTP (R02093, EC 2.7.4.6). Catalysed by nucleoside-diphosphate kinase: 128817021.

[Adenine ribonucleotide degradation, AMP => Urate (module M00958, partly present)]
(1) AMP => IMP. Reaction R00181.
(2) IMP => Inosine. IMP + H2O <=> Inosine + Orthophosphate (R01126, EC 3.1.3.5). Catalysed by 5'-nucleotidase: NT5C1B (128805070), 128808396, NT5C2 (128810612), NT5M (128815473), NT5C (128816774), NT5C1A (128819131), 128820203; 5'-nucleotidase: NT5E (128805642).
(3) From the substrate of step 1: AMP => Adenosine. AMP + H2O <=> Adenosine + Orthophosphate (R00183, EC 3.1.3.5). Catalysed by 5'-nucleotidase: NT5C1B, 128808396, NT5C2, NT5M, NT5C, NT5C1A, 128820203; 5'-nucleotidase: NT5E.
(4) Adenosine => Inosine. Adenosine + H2O <=> Inosine + Ammonia (R01560, EC 3.5.4.4). Catalysed by adenosine deaminase: ADA (128815986).
(5) Inosine <=> Hypoxanthine. Reaction R01863.
(6) Hypoxanthine => Xanthine. Hypoxanthine + NAD+ + H2O <=> Xanthine + NADH + H+ (R01768, EC 1.17.1.4). Catalysed by xanthine dehydrogenase/oxidase: XDH (128804830). Alternatively: Hypoxanthine + Oxygen + H2O <=> Xanthine + Hydrogen peroxide (R01769, EC 1.17.3.2). Catalysed by xanthine dehydrogenase/oxidase: XDH.
(7) Xanthine => Urate. Xanthine + NAD+ + H2O <=> Urate + NADH + H+ (R02103, EC 1.17.1.4). Catalysed by xanthine dehydrogenase/oxidase: XDH. Alternatively: Xanthine + H2O + Oxygen <=> Urate + Hydrogen peroxide (R02107, EC 1.17.3.2). Catalysed by xanthine dehydrogenase/oxidase: XDH.

[Pyrimidine ribonucleotide biosynthesis, UMP => UDP/UTP,CDP/CTP (module M00052, partly present)]
(1) UMP <=> UDP. Reaction R00158.
(2) UDP <=> UTP. ATP + UDP <=> ADP + UTP (R00156, EC 2.7.4.6). Catalysed by nucleoside-diphosphate kinase: 128817021.
(3) UTP => CTP. ATP + UTP + Ammonia <=> ADP + Orthophosphate + CTP (R00571, EC 6.3.4.2). Catalysed by CTP synthase: CTPS1 (128819142). Alternatively: ATP + UTP + L-Glutamine + H2O <=> ADP + Orthophosphate + CTP + L-Glutamate (R00573, EC 6.3.4.2). Catalysed by CTP synthase: CTPS1.
(4) CTP <=> CDP. ATP + CDP <=> ADP + CTP (R00570, EC 2.7.4.6). Catalysed by nucleoside-diphosphate kinase: 128817021.

[Guanine ribonucleotide biosynthesis, IMP => GDP,GTP (module M00050, partly present)]
(1) IMP => Xanthosine 5'-phosphate. Reaction R01130.
(2) Xanthosine 5'-phosphate => GMP. ATP + Xanthosine 5'-phosphate + Ammonia <=> AMP + Diphosphate + GMP (R01230, EC 6.3.5.2). Catalysed by GMP synthase (glutamine-hydrolysing): GMPS (128812071). Alternatively: ATP + Xanthosine 5'-phosphate + L-Glutamine + H2O <=> AMP + Diphosphate + GMP + L-Glutamate (R01231, EC 6.3.5.2). Catalysed by GMP synthase (glutamine-hydrolysing): GMPS.
(3) GMP <=> GDP. Reaction R00332.
(4) GDP <=> GTP. ATP + GDP <=> ADP + GTP (R00330, EC 2.7.4.6). Catalysed by nucleoside-diphosphate kinase: 128817021.

[Guanine ribonucleotide degradation, GMP => Urate (module M00959, partly present)]
(1) GMP => Guanosine. GMP + H2O <=> Guanosine + Orthophosphate (R01227, EC 3.1.3.5). Catalysed by 5'-nucleotidase: NT5C1B, 128808396, NT5C2, NT5M, NT5C, NT5C1A, 128820203; 5'-nucleotidase: NT5E.
(2) Guanosine <=> Guanine. Reaction R02147.
(3) Guanine => Xanthine. Guanine + H2O <=> Xanthine + Ammonia (R01676, EC 3.5.4.3). Catalysed by guanine deaminase: GDA (128821407).
(4) Xanthine => Urate. Reaction R02103 (XDH), as in step 7 of module M00958. Alternatively: Reaction R02107 (XDH), as in step 7 of module M00958.

[Further reactions]
  ADP => AMP. ADP + H2O <=> AMP + Orthophosphate (R00122, EC 3.6.1.5). Catalysed by apyrase: ENTPD1 (128810772), 128817545, 128817546, ENTPD3 (128817611).
  Adenine <=> AMP. AMP + Diphosphate <=> Adenine + 5-Phospho-alpha-D-ribose 1-diphosphate (R00190, EC 2.4.2.7). Catalysed by adenine phosphoribosyltransferase: APRT (128812619).
  Hypoxanthine => IMP. IMP + Diphosphate <=> Hypoxanthine + 5-Phospho-alpha-D-ribose 1-diphosphate (R01132, EC 2.4.2.8). Catalysed by hypoxanthine phosphoribosyltransferase: 128812873, HPRT1 (128814493).
  GDP => GMP. GDP + H2O <=> GMP + Orthophosphate (R00328, EC 3.6.1.5, 3.6.1.6). Catalysed by apyrase: ENTPD1, 128817545, 128817546, ENTPD3; ectonucleoside triphosphate diphosphohydrolase 5/6: ENTPD6 (128805473), ENTPD5 (128809255); soluble calcium-activated nucleotidase 1: CANT1 (128816805); ectonucleoside triphosphate diphosphohydrolase 4: ENTPD4 (128820114).
  GMP => IMP. IMP + Ammonia + NADP+ <=> GMP + NADPH + H+ (R01134, EC 1.7.1.7). Catalysed by GMP reductase: GMPR (128816227).
  Deoxyguanosine => dGMP. ATP + Deoxyguanosine <=> ADP + dGMP (R01967, EC 2.7.1.113). Catalysed by deoxycitidine/deoxyadenosine/deoxyguanosine kinase: DCK (128806874), 128814678.
  dGMP => Deoxyguanosine. dGMP + H2O <=> Deoxyguanosine + Orthophosphate (R01968, EC 3.1.3.5, 3.1.3.89). Catalysed by 5'-nucleotidase: NT5C1B, 128808396, NT5C2, NT5M, NT5C, NT5C1A, 128820203; 5'-deoxynucleotidase: HDDC2 (128805208); 5'-nucleotidase: NT5E.
  Guanine => GMP. GMP + Diphosphate <=> Guanine + 5-Phospho-alpha-D-ribose 1-diphosphate (R01229, EC 2.4.2.8). Catalysed by hypoxanthine phosphoribosyltransferase: 128812873, HPRT1.
  CDP => CMP. CDP + H2O <=> CMP + Orthophosphate (R00514, EC 3.6.1.5). Catalysed by apyrase: ENTPD1, 128817545, 128817546, ENTPD3.
  UMP => Uridine. UMP + H2O <=> Uridine + Orthophosphate (R00963, EC 3.1.3.5). Catalysed by 5'-nucleotidase: NT5C1B, 128808396, NT5C2, NT5M, NT5C, NT5C1A, 128820203; 5'-nucleotidase: NT5E.
  Uridine => UMP. ATP + Uridine <=> ADP + UMP (R00964, EC 2.7.1.48). Catalysed by uridine kinase: UCK2 (128811587), UCKL1 (128815923), UCK1 (128817788), 128821170.
  Uridine => UMP. GTP + Uridine <=> GDP + UMP (R00968, EC 2.7.1.48). Catalysed by uridine kinase: UCK2, UCKL1, UCK1, 128821170.
  Uridine <=> Uracil. Uridine + Orthophosphate <=> Uracil + alpha-D-Ribose 1-phosphate (R01876, EC 2.4.2.3). Catalysed by uridine phosphorylase: UPP1 (128808218), UPP2 (128810275).
  CMP => Cytidine. CMP + H2O <=> Cytidine + Orthophosphate (R00511, EC 3.1.3.5). Catalysed by 5'-nucleotidase: NT5C1B, 128808396, NT5C2, NT5M, NT5C, NT5C1A, 128820203; 5'-nucleotidase: NT5E.
  Cytidine => CMP. ATP + Cytidine <=> ADP + CMP (R00513, EC 2.7.1.48). Catalysed by uridine kinase: UCK2, UCKL1, UCK1, 128821170.
  Cytidine => CMP. GTP + Cytidine <=> GDP + CMP (R00517, EC 2.7.1.48). Catalysed by uridine kinase: UCK2, UCKL1, UCK1, 128821170.
  Cytidine => Uridine. Cytidine + H2O <=> Uridine + Ammonia (R01878, EC 3.5.4.5). Catalysed by cytidine deaminase: CDA (128818166).
  dUMP => dUDP. ATP + dUMP <=> ADP + dUDP (R02098, EC 2.7.4.9). Catalysed by dTMP kinase: DTYMK.
  dUMP => Deoxyuridine. dUMP + H2O <=> Deoxyuridine + Orthophosphate (R02102, EC 3.1.3.5, 3.1.3.89). Catalysed by 5'-nucleotidase: NT5C1B, 128808396, NT5C2, NT5M, NT5C, NT5C1A, 128820203; 5'-deoxynucleotidase: HDDC2; 5'-nucleotidase: NT5E.
  Deoxyuridine => dUMP. ATP + Deoxyuridine <=> ADP + dUMP (R02099, EC 2.7.1.21). Catalysed by thymidine kinase: TK1 (128816779).
  dCMP => Deoxycytidine. dCMP + H2O <=> Deoxycytidine + Orthophosphate (R01664, EC 3.1.3.5, 3.1.3.89). Catalysed by 5'-nucleotidase: NT5C1B, 128808396, NT5C2, NT5M, NT5C, NT5C1A, 128820203; 5'-deoxynucleotidase: HDDC2; 5'-nucleotidase: NT5E.
  Deoxycytidine => dCMP. ATP + Deoxycytidine <=> ADP + dCMP (R01666, EC 2.7.1.74). Catalysed by deoxycitidine/deoxyadenosine/deoxyguanosine kinase: DCK, 128814678.
  Deoxycytidine => Deoxyuridine. Deoxycytidine + H2O <=> Deoxyuridine + Ammonia (R02485, EC 3.5.4.5). Catalysed by cytidine deaminase: CDA.
  dTMP => Thymidine. dTMP + H2O <=> Thymidine + Orthophosphate (R01569, EC 3.1.3.5, 3.1.3.89). Catalysed by 5'-nucleotidase: NT5C1B, 128808396, NT5C2, NT5M, NT5C, NT5C1A, 128820203; 5'-deoxynucleotidase: HDDC2; 5'-nucleotidase: NT5E.
  Thymidine => dTMP. ATP + Thymidine <=> ADP + dTMP (R01567, EC 2.7.1.21). Catalysed by thymidine kinase: TK1.
  Thymidine <=> Thymine. Thymidine + Orthophosphate <=> Thymine + 2-Deoxy-D-ribose 1-phosphate (R01570, EC 2.4.2.4). Catalysed by thymidine phosphorylase: TYMP (128807063).
  dTDP => dTMP. dTDP + H2O <=> dTMP + Orthophosphate (R02092, EC 3.6.1.5). Catalysed by apyrase: ENTPD1, 128817545, 128817546, ENTPD3.
  dTTP => dTDP. dTTP + H2O <=> dTDP + Orthophosphate (R02095, EC 3.6.1.5). Catalysed by apyrase: ENTPD1, 128817545, 128817546, ENTPD3.
  dTTP => dTMP. dTTP + H2O <=> dTMP + Diphosphate (R11323, EC 3.6.1.9). Catalysed by ectonucleotide pyrophosphatase/phosphodiesterase family member 1/3: ENPP1 (128804481), ENPP3 (128804482).
  Adenosine <=> AMP. ATP + Adenosine <=> ADP + AMP (R00185, EC 2.7.1.20). Catalysed by adenosine kinase: ADK (128810987).
  Xanthine => Xanthosine 5'-phosphate. Xanthosine 5'-phosphate + Diphosphate <=> Xanthine + 5-Phospho-alpha-D-ribose 1-diphosphate (R02142, EC 2.4.2.8). Catalysed by hypoxanthine phosphoribosyltransferase: 128812873, HPRT1.
  Xanthosine 5'-phosphate => Xanthosine. Xanthosine 5'-phosphate + H2O <=> Xanthosine + Orthophosphate (R02719, EC 3.1.3.5). Catalysed by 5'-nucleotidase: NT5C1B, 128808396, NT5C2, NT5M, NT5C, NT5C1A, 128820203; 5'-nucleotidase: NT5E.
  ATP => ADP. ATP + H2O <=> ADP + Orthophosphate (R00086, EC 3.6.1.15, 3.6.1.5). Catalysed by apyrase: ENTPD1, 128817545, 128817546, ENTPD3; nucleoside-triphosphatase: NTPCR (128804531).
  ATP => AMP. ATP + H2O <=> AMP + Diphosphate (R00087, EC 3.6.1.9). Catalysed by ectonucleotide pyrophosphatase/phosphodiesterase family member 1/3: ENPP1, ENPP3.
  GTP => GDP. GTP + H2O <=> GDP + Orthophosphate (R00335, EC 3.6.1.5). Catalysed by apyrase: ENTPD1, 128817545, 128817546, ENTPD3.
  GTP => GMP. GTP + H2O <=> GMP + Diphosphate (R00426, EC 3.6.1.9). Catalysed by ectonucleotide pyrophosphatase/phosphodiesterase family member 1/3: ENPP1, ENPP3.
  UTP => UDP. UTP + H2O <=> UDP + Orthophosphate (R00159, EC 3.6.1.5). Catalysed by apyrase: ENTPD1, 128817545, 128817546, ENTPD3.
  UTP => UMP. UTP + H2O <=> UMP + Diphosphate (R00662, EC 3.6.1.9). Catalysed by ectonucleotide pyrophosphatase/phosphodiesterase family member 1/3: ENPP1, ENPP3.
  CTP => CMP. CTP + H2O <=> CMP + Diphosphate (R00515, EC 3.6.1.9). Catalysed by ectonucleotide pyrophosphatase/phosphodiesterase family member 1/3: ENPP1, ENPP3.
  CTP => CDP. CTP + H2O <=> CDP + Orthophosphate (R00569, EC 3.6.1.5). Catalysed by apyrase: ENTPD1, 128817545, 128817546, ENTPD3.
  dIDP <=> dITP. ATP + dIDP <=> ADP + dITP (R03530, EC 2.7.4.6). Catalysed by nucleoside-diphosphate kinase: 128817021.
  2'-Deoxyinosine 5'-phosphate => Deoxyinosine. 2'-Deoxyinosine 5'-phosphate + H2O <=> Deoxyinosine + Orthophosphate (R12958, EC 3.1.3.5, 3.1.3.89). Catalysed by 5'-nucleotidase: NT5C1B, 128808396, NT5C2, NT5M, NT5C, NT5C1A, 128820203; 5'-deoxynucleotidase: HDDC2; 5'-nucleotidase: NT5E.
  ITP => IDP. ITP + H2O <=> IDP + Orthophosphate (R00719, EC 3.6.1.5). Catalysed by apyrase: ENTPD1, 128817545, 128817546, ENTPD3.
  IDP <=> ITP. ATP + IDP <=> ADP + ITP (R00722, EC 2.7.4.6). Catalysed by nucleoside-diphosphate kinase: 128817021.
  IDP => IMP. IDP + H2O <=> IMP + Orthophosphate (R00961, EC 3.6.1.5, 3.6.1.6). Catalysed by apyrase: ENTPD1, 128817545, 128817546, ENTPD3; ectonucleoside triphosphate diphosphohydrolase 5/6: ENTPD6, ENTPD5; soluble calcium-activated nucleotidase 1: CANT1; ectonucleoside triphosphate diphosphohydrolase 4: ENTPD4.
  dAMP <=> dADP. ATP + dAMP <=> ADP + dADP (R01547, EC 2.7.4.3). Catalysed by adenylate kinase: AK6.
  dAMP => Deoxyadenosine. dAMP + H2O <=> Deoxyadenosine + Orthophosphate (R02088, EC 3.1.3.5, 3.1.3.89). Catalysed by 5'-nucleotidase: NT5C1B, 128808396, NT5C2, NT5M, NT5C, NT5C1A, 128820203; 5'-deoxynucleotidase: HDDC2; 5'-nucleotidase: NT5E.
  Deoxyadenosine => dAMP. ATP + Deoxyadenosine <=> ADP + dAMP (R02089, EC 2.7.1.76). Catalysed by deoxycitidine/deoxyadenosine/deoxyguanosine kinase: DCK, 128814678.
  Deoxyadenosine => Deoxyinosine. Deoxyadenosine + H2O <=> Deoxyinosine + Ammonia (R02556, EC 3.5.4.4). Catalysed by adenosine deaminase: ADA.

[Modules complete in this genome]
  Adenine ribonucleotide biosynthesis, IMP => ADP,ATP (M00049)
  Deoxyribonucleotide biosynthesis, ADP/GDP/CDP/UDP => dATP/dGTP/dCTP/dUTP (M00053)
